Pathway: Biosynthesis of amino acids - Luteitalea pratensis
KEGG pathway abac01230
Organism: Luteitalea pratensis (Prokaryotes > Bacteria > Acidobacteriota > Luteitalea)
Derived from the reference map by orthology, which does not show that the pathway is active here.
Class: Pathway map

This map presents a modular architecture of the biosynthesis pathways of twenty amino acids, which may be viewed as consisting of the core part and its extensions. The core part is the KEGG module for conversion of three-carbon compounds from glyceraldehyde-3P to pyruvate, together with the pathways around serine and glycine. This KEGG module is the most conserved one in the KEGG MODULE database and is found in almost all the completely sequenced genomes. The extensions are the pathways containing the reaction modules RM001, RM033, RM032, and RM002 for biosynthesis of branched-chain amino acids (left) and basic amino acids (bottom), and the pathways for biosynthesis of histidine and aromatic amino acids (top right). It is interesting to note that the so-called essential amino acids that cannot be synthesized in human and other organisms generally appear in these extensions. Furthermore, the bottom extension of basic amino acids appears to be most divergent containing multiple pathways for lysine biosynthesis and multiple gene sets for arginine biosynthesis.

## Valine/isoleucine biosynthesis, pyruvate => valine / 2-oxobutanoate => isoleucine (module M00019, complete in this genome)
(1) Pyruvate => (S)-2-Acetolactate. (S)-2-Acetolactate + CO2 <=> 2 Pyruvate (R00226, EC 2.2.1.6). Catalysed by acetolactate synthase I/II/III large subunit: ilvB (LuPra_03182); acetolactate synthase I/III small subunit: ilvH (LuPra_03181).
(2) (S)-2-Acetolactate <=> 3-Hydroxy-3-methyl-2-oxobutanoic acid (R05071, EC 1.1.1.86). Catalysed by ketol-acid reductoisomerase: ilvC (LuPra_03180).
(3) 3-Hydroxy-3-methyl-2-oxobutanoic acid => (R)-2,3-Dihydroxy-3-methylbutanoate. (R)-2,3-Dihydroxy-3-methylbutanoate + NADP+ <=> 3-Hydroxy-3-methyl-2-oxobutanoic acid + NADPH + H+ (R04440, EC 1.1.1.86). Catalysed by ketol-acid reductoisomerase: ilvC.
  Alternative to steps 2-3: (S)-2-Acetolactate => (R)-2,3-Dihydroxy-3-methylbutanoate. (R)-2,3-Dihydroxy-3-methylbutanoate + NADP+ <=> (S)-2-Acetolactate + NADPH + H+ (R04439, EC 1.1.1.86). Catalysed by ketol-acid reductoisomerase: ilvC.
(4) (R)-2,3-Dihydroxy-3-methylbutanoate => 3-Methyl-2-oxobutanoic acid. (R)-2,3-Dihydroxy-3-methylbutanoate <=> 3-Methyl-2-oxobutanoic acid + H2O (R04441, EC 4.2.1.9). Catalysed by dihydroxy-acid dehydratase: ilvD_2 (LuPra_03183).
(5) 3-Methyl-2-oxobutanoic acid <=> L-Valine. L-Valine + 2-Oxoglutarate <=> 3-Methyl-2-oxobutanoic acid + L-Glutamate (R01214, EC 2.6.1.42). Catalysed by branched-chain amino acid aminotransferase: dat_1 (LuPra_03451), ilvK (LuPra_05710).
(6) New starting compound: 2-Oxobutanoate => (S)-2-Aceto-2-hydroxybutanoate. Pyruvate + 2-Oxobutanoate <=> (S)-2-Aceto-2-hydroxybutanoate + CO2 (R08648, EC 2.2.1.6). Catalysed by acetolactate synthase I/II/III large subunit: ilvB; acetolactate synthase I/III small subunit: ilvH.
(7) (S)-2-Aceto-2-hydroxybutanoate <=> (R)-3-Hydroxy-3-methyl-2-oxopentanoate (R05069, EC 1.1.1.86). Catalysed by ketol-acid reductoisomerase: ilvC.
(8) (R)-3-Hydroxy-3-methyl-2-oxopentanoate => (R)-2,3-Dihydroxy-3-methylpentanoate. (R)-2,3-Dihydroxy-3-methylpentanoate + NADP+ <=> (R)-3-Hydroxy-3-methyl-2-oxopentanoate + NADPH + H+ (R05068, EC 1.1.1.86). Catalysed by ketol-acid reductoisomerase: ilvC.
(9) (R)-2,3-Dihydroxy-3-methylpentanoate => (S)-3-Methyl-2-oxopentanoic acid. (R)-2,3-Dihydroxy-3-methylpentanoate <=> (S)-3-Methyl-2-oxopentanoic acid + H2O (R05070, EC 4.2.1.9). Catalysed by dihydroxy-acid dehydratase: ilvD_2.
(10) (S)-3-Methyl-2-oxopentanoic acid <=> L-Isoleucine. L-Isoleucine + 2-Oxoglutarate <=> (S)-3-Methyl-2-oxopentanoic acid + L-Glutamate (R02199, EC 2.6.1.42). Catalysed by branched-chain amino acid aminotransferase: dat_1, ilvK.

## Shikimate pathway, phosphoenolpyruvate + erythrose-4P => chorismate (module M00022, complete in this genome)
(1) Phosphoenolpyruvate + D-Erythrose 4-phosphate => 2-Dehydro-3-deoxy-D-arabino-heptonate 7-phosphate. Phosphoenolpyruvate + D-Erythrose 4-phosphate + H2O <=> 2-Dehydro-3-deoxy-D-arabino-heptonate 7-phosphate + Orthophosphate (R01826, EC 2.5.1.54). Catalysed by 3-deoxy-7-phosphoheptulonate synthase: aroG (LuPra_00277); 3-deoxy-7-phosphoheptulonate synthase: aroF_1 (LuPra_03727).
(2) 2-Dehydro-3-deoxy-D-arabino-heptonate 7-phosphate => 3-Dehydroquinate. 2-Dehydro-3-deoxy-D-arabino-heptonate 7-phosphate <=> 3-Dehydroquinate + Orthophosphate (R03083, EC 4.2.3.4). Catalysed by 3-dehydroquinate synthase: aroB (LuPra_04822).
(3) 3-Dehydroquinate => 3-Dehydroshikimate. 3-Dehydroquinate <=> 3-Dehydroshikimate + H2O (R03084, EC 4.2.1.10). Catalysed by 3-dehydroquinate dehydratase / shikimate dehydrogenase: aroE (LuPra_03736).
(4) 3-Dehydroshikimate => Shikimate. Shikimate + NADP+ <=> 3-Dehydroshikimate + NADPH + H+ (R02413, EC 1.1.1.25). Catalysed by 3-dehydroquinate dehydratase / shikimate dehydrogenase: aroE.
(5) Shikimate => Shikimate 3-phosphate. ATP + Shikimate <=> ADP + Shikimate 3-phosphate (R02412, EC 2.7.1.71). Catalysed by shikimate kinase: aroK (LuPra_03394).
(6) Shikimate 3-phosphate => 5-O-(1-Carboxyvinyl)-3-phosphoshikimate. Phosphoenolpyruvate + Shikimate 3-phosphate <=> Orthophosphate + 5-O-(1-Carboxyvinyl)-3-phosphoshikimate (R03460, EC 2.5.1.19). Catalysed by 3-phosphoshikimate 1-carboxyvinyltransferase: aroA (LuPra_03395).
(7) 5-O-(1-Carboxyvinyl)-3-phosphoshikimate => Chorismate. 5-O-(1-Carboxyvinyl)-3-phosphoshikimate <=> Chorismate + Orthophosphate (R01714, EC 4.2.3.5). Catalysed by chorismate synthase: aroF_2 (LuPra_03744).

## Tryptophan biosynthesis, chorismate => tryptophan (module M00023, complete in this genome)
(1) Chorismate => Anthranilate. Chorismate + Ammonia <=> Anthranilate + Pyruvate + H2O (R00985, EC 4.1.3.27). Catalysed by anthranilate synthase component I: trpE (LuPra_03735); anthranilate synthase component II: pabA (LuPra_03734). Alternatively: Chorismate + L-Glutamine <=> Anthranilate + Pyruvate + L-Glutamate (R00986, EC 4.1.3.27). Catalysed by anthranilate synthase component I: trpE; anthranilate synthase component II: pabA.
(2) Anthranilate => N-(5-Phospho-D-ribosyl)anthranilate. N-(5-Phospho-D-ribosyl)anthranilate + Diphosphate <=> Anthranilate + 5-Phospho-alpha-D-ribose 1-diphosphate (R01073, EC 2.4.2.18). Catalysed by anthranilate phosphoribosyltransferase: trpD (LuPra_03733).
(3) N-(5-Phospho-D-ribosyl)anthranilate <=> 1-(2-Carboxyphenylamino)-1-deoxy-D-ribulose 5-phosphate (R03509, EC 5.3.1.24). Catalysed by phosphoribosylanthranilate isomerase: trpF (LuPra_03731).
(4) 1-(2-Carboxyphenylamino)-1-deoxy-D-ribulose 5-phosphate => Indoleglycerol phosphate. 1-(2-Carboxyphenylamino)-1-deoxy-D-ribulose 5-phosphate <=> Indoleglycerol phosphate + CO2 + H2O (R03508, EC 4.1.1.48). Catalysed by indole-3-glycerol phosphate synthase: trpC (LuPra_03732).
(5) Indoleglycerol phosphate => L-Tryptophan. L-Serine + Indoleglycerol phosphate <=> L-Tryptophan + D-Glyceraldehyde 3-phosphate + H2O (R02722, EC 4.2.1.20). Catalysed by tryptophan synthase alpha chain: trpA (LuPra_03729); tryptophan synthase beta chain: trpB_2 (LuPra_03730); tryptophan synthase beta chain: trpB_1 (LuPra_01049).

## Ornithine biosynthesis, glutamate => ornithine (module M00028, complete in this genome)
(1) L-Glutamate => N-Acetyl-L-glutamate. Acetyl-CoA + L-Glutamate <=> CoA + N-Acetyl-L-glutamate (R00259, EC 2.3.1.1). Catalysed by amino-acid N-acetyltransferase: argA_1 (LuPra_00728); glutamate N-acetyltransferase / amino-acid N-acetyltransferase: argJ (LuPra_00727).
(2) N-Acetyl-L-glutamate => N-Acetyl-L-glutamate 5-phosphate. ATP + N-Acetyl-L-glutamate <=> ADP + N-Acetyl-L-glutamate 5-phosphate (R02649, EC 2.7.2.8). Catalysed by acetylglutamate kinase: argB (LuPra_00730).
(3) N-Acetyl-L-glutamate 5-phosphate => N-Acetyl-L-glutamate 5-semialdehyde. N-Acetyl-L-glutamate 5-semialdehyde + Orthophosphate + NADP+ <=> N-Acetyl-L-glutamate 5-phosphate + NADPH + H+ (R03443, EC 1.2.1.38). Catalysed by N-acetyl-gamma-glutamyl-phosphate reductase: argC (LuPra_00731).
(4) N-Acetyl-L-glutamate 5-semialdehyde => N-Acetylornithine. N-Acetylornithine + 2-Oxoglutarate <=> N-Acetyl-L-glutamate 5-semialdehyde + L-Glutamate (R02283, EC 2.6.1.11). Catalysed by acetylornithine/N-succinyldiaminopimelate aminotransferase: argD (LuPra_00729).
(5) N-Acetylornithine => L-Ornithine. N-Acetylornithine + H2O <=> Acetate + L-Ornithine (R00669, EC 3.5.1.16). Catalysed by acetylornithine deacetylase: argE_1 (LuPra_05595), argE_2 (LuPra_05718). Alternatively: N-Acetylornithine + L-Glutamate <=> L-Ornithine + N-Acetyl-L-glutamate (R02282, EC 2.3.1.35). Catalysed by glutamate N-acetyltransferase / amino-acid N-acetyltransferase: argJ.

## Glycolysis, core module involving three-carbon compounds (module M00002, complete in this genome)
(1) Glycerone phosphate <=> D-Glyceraldehyde 3-phosphate. D-Glyceraldehyde 3-phosphate <=> Glycerone phosphate (R01015, EC 5.3.1.1). Catalysed by triosephosphate isomerase (TIM): tpiA (LuPra_05062).
(2) D-Glyceraldehyde 3-phosphate <=> 3-Phospho-D-glyceroyl phosphate. D-Glyceraldehyde 3-phosphate + Orthophosphate + NAD+ <=> 3-Phospho-D-glyceroyl phosphate + NADH + H+ (R01061, EC 1.2.1.12). Catalysed by glyceraldehyde 3-phosphate dehydrogenase (phosphorylating): gap1 (LuPra_05060).
(3) 3-Phospho-D-glyceroyl phosphate <=> 3-Phospho-D-glycerate. ATP + 3-Phospho-D-glycerate <=> ADP + 3-Phospho-D-glyceroyl phosphate (R01512, EC 2.7.2.3). Catalysed by phosphoglycerate kinase: pgk (LuPra_05061).
(4) 3-Phospho-D-glycerate <=> 2-Phospho-D-glycerate. 2-Phospho-D-glycerate <=> 3-Phospho-D-glycerate (R01518, EC 5.4.2.12). Catalysed by 2,3-bisphosphoglycerate-independent phosphoglycerate mutase: gpmI (LuPra_00519).
(5) 2-Phospho-D-glycerate <=> Phosphoenolpyruvate. 2-Phospho-D-glycerate <=> Phosphoenolpyruvate + H2O (R00658, EC 4.2.1.11). Catalysed by enolase 1/2/3: eno (LuPra_00520).
(6) Phosphoenolpyruvate => Pyruvate. ATP + Pyruvate <=> ADP + Phosphoenolpyruvate (R00200, EC 2.7.1.40). Catalysed by pyruvate kinase: pyk (LuPra_05725).

## Threonine biosynthesis, aspartate => homoserine => threonine (module M00018, complete in this genome)
(1) L-Aspartate => 4-Phospho-L-aspartate. ATP + L-Aspartate <=> ADP + 4-Phospho-L-aspartate (R00480, EC 2.7.2.4). Catalysed by aspartate kinase: lysC_1 (LuPra_03866), lysC_2 (LuPra_05722).
(2) 4-Phospho-L-aspartate => L-Aspartate 4-semialdehyde. L-Aspartate 4-semialdehyde + Orthophosphate + NADP+ <=> 4-Phospho-L-aspartate + NADPH + H+ (R02291, EC 1.2.1.11). Catalysed by aspartate-semialdehyde dehydrogenase: asd2 (LuPra_05723).
(3) L-Aspartate 4-semialdehyde => L-Homoserine. L-Homoserine + NAD+ <=> L-Aspartate 4-semialdehyde + NADH + H+ (R01773, EC 1.1.1.3). Catalysed by homoserine dehydrogenase: hom (LuPra_03863). Alternatively: L-Homoserine + NADP+ <=> L-Aspartate 4-semialdehyde + NADPH + H+ (R01775, EC 1.1.1.3). Catalysed by homoserine dehydrogenase: hom.
(4) L-Homoserine => O-Phospho-L-homoserine. ATP + L-Homoserine <=> ADP + O-Phospho-L-homoserine (R01771, EC 2.7.1.39). Catalysed by homoserine kinase: thrB (LuPra_03864).
(5) O-Phospho-L-homoserine => L-Threonine. O-Phospho-L-homoserine + H2O <=> L-Threonine + Orthophosphate (R01466, EC 4.2.3.1). Catalysed by threonine synthase: thrC_1 (LuPra_03865), thrC_2 (LuPra_04610).

## Pentose phosphate pathway, non-oxidative phase, fructose-6P => ribose-5P (module M00007, complete in this genome)
(1) D-Fructose 6-phosphate + D-Glyceraldehyde 3-phosphate <=> D-Erythrose 4-phosphate + D-Xylulose 5-phosphate (R01067, EC 2.2.1.1). Catalysed by transketolase: tktB (LuPra_05589).
(2) D-Erythrose 4-phosphate + D-Fructose 6-phosphate <=> Sedoheptulose 7-phosphate + D-Glyceraldehyde 3-phosphate. Sedoheptulose 7-phosphate + D-Glyceraldehyde 3-phosphate <=> D-Erythrose 4-phosphate + D-Fructose 6-phosphate (R08575, EC 2.2.1.2). Catalysed by transaldolase: tal_1 (LuPra_04978), tal_2 (LuPra_05472).
(3) Sedoheptulose 7-phosphate + D-Glyceraldehyde 3-phosphate <=> D-Ribose 5-phosphate + D-Xylulose 5-phosphate (R01641, EC 2.2.1.1). Catalysed by transketolase: tktB.
(4) D-Xylulose 5-phosphate <=> D-Ribulose 5-phosphate. D-Ribulose 5-phosphate <=> D-Xylulose 5-phosphate (R01529, EC 5.1.3.1). Catalysed by ribulose-phosphate 3-epimerase: rpe (LuPra_03749).
(5) D-Ribulose 5-phosphate <=> D-Ribose 5-phosphate. D-Ribose 5-phosphate <=> D-Ribulose 5-phosphate (R01056, EC 5.3.1.6). Catalysed by ribose 5-phosphate isomerase B: rpiB (LuPra_03256), ywlF (LuPra_05863).

## Citrate cycle, first carbon oxidation, oxaloacetate => 2-oxoglutarate (module M00010, complete in this genome)
(1) Oxaloacetate + Acetyl-CoA => Citrate. Citrate + CoA <=> Acetyl-CoA + H2O + Oxaloacetate (R00351, EC 2.3.3.1, 2.3.3.5). Catalysed by citrate synthase: aarA (LuPra_03045), citZ (LuPra_05874).
(2) Citrate => Isocitrate. Citrate <=> cis-Aconitate + H2O (R01325, EC 4.2.1.3). Catalysed by aconitate hydratase: acn (LuPra_04632). Then: Isocitrate <=> cis-Aconitate + H2O (R01900, EC 4.2.1.3). Catalysed by aconitate hydratase: acn. Alternatively: Citrate <=> Isocitrate (R01324, EC 4.2.1.3). Catalysed by aconitate hydratase: acn.
(3) Isocitrate => 2-Oxoglutarate. Isocitrate + NADP+ <=> Oxalosuccinate + NADPH + H+ (R01899, EC 1.1.1.42). Catalysed by isocitrate dehydrogenase: icd_1 (LuPra_04163). Then: Oxalosuccinate <=> 2-Oxoglutarate + CO2 (R00268, EC 1.1.1.42). Catalysed by isocitrate dehydrogenase: icd_1. Alternatively: Isocitrate + NADP+ <=> 2-Oxoglutarate + CO2 + NADPH + H+ (R00267, EC 1.1.1.42). Catalysed by isocitrate dehydrogenase: icd_1. Alternatively: Isocitrate + NAD+ <=> 2-Oxoglutarate + CO2 + NADH + H+ (R00709, EC 1.1.1.41). Catalysed by isocitrate dehydrogenase (NAD+): icd_2 (LuPra_05591).

## Arginine biosynthesis, ornithine => arginine (module M00844, complete in this genome)
(1) Carbamoyl phosphate + L-Ornithine => L-Citrulline. Carbamoyl phosphate + L-Ornithine <=> Orthophosphate + L-Citrulline (R01398, EC 2.1.3.3). Catalysed by ornithine carbamoyltransferase: argF (LuPra_00726).
(2) L-Citrulline + L-Aspartate => N-(L-Arginino)succinate. ATP + L-Citrulline + L-Aspartate <=> AMP + Diphosphate + N-(L-Arginino)succinate (R01954, EC 6.3.4.5). Catalysed by argininosuccinate synthase: argG_1 (LuPra_00733), argG_2 (LuPra_05410).
(3) N-(L-Arginino)succinate => L-Arginine + Fumarate. N-(L-Arginino)succinate <=> Fumarate + L-Arginine (R01086, EC 4.3.2.1). Catalysed by argininosuccinate lyase: argH1 (LuPra_00466), argH (LuPra_00734).

## Cysteine biosynthesis, homocysteine + serine => cysteine (module M00338, complete in this genome)
(1) L-Serine + L-Homocysteine => L-Cystathionine. L-Serine + L-Homocysteine <=> L-Cystathionine + H2O (R01290, EC 4.2.1.22). Catalysed by cystathionine beta-synthase: cbs (LuPra_04149).
(2) L-Cystathionine => L-Cysteine. L-Cystathionine + H2O <=> L-Cysteine + Ammonia + 2-Oxobutanoate (R01001, EC 4.4.1.1). Catalysed by cystathionine gamma-lyase: metC (LuPra_04062).

## Lysine biosynthesis, succinyl-DAP pathway, aspartate => lysine (module M00016, partly present)
(1) L-Aspartate => 4-Phospho-L-aspartate. Reaction R00480 (lysC_1, lysC_2), as in step 1 of module M00018.
(2) 4-Phospho-L-aspartate => L-Aspartate 4-semialdehyde. Reaction R02291 (asd2), as in step 2 of module M00018.
(3) L-Aspartate 4-semialdehyde => (2S,4S)-4-Hydroxy-2,3,4,5-tetrahydrodipicolinate. L-Aspartate 4-semialdehyde + Pyruvate <=> (2S,4S)-4-Hydroxy-2,3,4,5-tetrahydrodipicolinate + H2O (R10147, EC 4.3.3.7). Catalysed by 4-hydroxy-tetrahydrodipicolinate synthase: araD_2 (LuPra_04330), dapA_1 (LuPra_05005), dapA_2 (LuPra_05720).
(4) (2S,4S)-4-Hydroxy-2,3,4,5-tetrahydrodipicolinate => 2,3,4,5-Tetrahydrodipicolinate. 2,3,4,5-Tetrahydrodipicolinate + NAD+ + H2O <=> (2S,4S)-4-Hydroxy-2,3,4,5-tetrahydrodipicolinate + NADH + H+ (R04198, EC 1.17.1.8). Catalysed by 4-hydroxy-tetrahydrodipicolinate reductase: dapB (LuPra_05721). Alternatively: 2,3,4,5-Tetrahydrodipicolinate + NADP+ + H2O <=> (2S,4S)-4-Hydroxy-2,3,4,5-tetrahydrodipicolinate + NADPH + H+ (R04199, EC 1.17.1.8). Catalysed by 4-hydroxy-tetrahydrodipicolinate reductase: dapB.
(5) 2,3,4,5-Tetrahydrodipicolinate => N-Succinyl-2-L-amino-6-oxoheptanedioate. Succinyl-CoA + 2,3,4,5-Tetrahydrodipicolinate + H2O <=> CoA + N-Succinyl-2-L-amino-6-oxoheptanedioate (R04365, EC 2.3.1.117). Catalysed by 2,3,4,5-tetrahydropyridine-2,6-dicarboxylate N-succinyltransferase: dapD (LuPra_05719).
(6) N-Succinyl-2-L-amino-6-oxoheptanedioate => N-Succinyl-LL-2,6-diaminoheptanedioate. N-Succinyl-LL-2,6-diaminoheptanedioate + 2-Oxoglutarate <=> N-Succinyl-2-L-amino-6-oxoheptanedioate + L-Glutamate (R04475, EC 2.6.1.17). Catalysed by acetylornithine/N-succinyldiaminopimelate aminotransferase: argD.
(7) N-Succinyl-LL-2,6-diaminoheptanedioate => LL-2,6-Diaminoheptanedioate. Reaction R02734. No gene is listed for this step.
(8) LL-2,6-Diaminoheptanedioate <=> meso-2,6-Diaminoheptanedioate (R02735, EC 5.1.1.7). Catalysed by diaminopimelate epimerase: dapF (LuPra_03427).
(9) meso-2,6-Diaminoheptanedioate => L-Lysine. meso-2,6-Diaminoheptanedioate <=> L-Lysine + CO2 (R00451, EC 4.1.1.20). Catalysed by diaminopimelate decarboxylase: lysA (LuPra_05500).

## Methionine biosynthesis, aspartate => homoserine => methionine (module M00017, partly present)
(1) L-Aspartate => 4-Phospho-L-aspartate. Reaction R00480 (lysC_1, lysC_2), as in step 1 of module M00018.
(2) 4-Phospho-L-aspartate => L-Aspartate 4-semialdehyde. Reaction R02291 (asd2), as in step 2 of module M00018.
(3) L-Aspartate 4-semialdehyde => L-Homoserine. Reaction R01773 (hom), as in step 3 of module M00018. Alternatively: Reaction R01775 (hom), as in step 3 of module M00018.
(4) L-Homoserine => O-Succinyl-L-homoserine. Succinyl-CoA + L-Homoserine <=> CoA + O-Succinyl-L-homoserine (R01777, EC 2.3.1.46). Catalysed by homoserine O-acetyltransferase/O-succinyltransferase: metX_1 (LuPra_00060), metX_2 (LuPra_02943).
(5) O-Succinyl-L-homoserine => L-Cystathionine. Reaction R03260. No gene is listed for this step.
(6) From the product of step 3: L-Homoserine => O-Phospho-L-homoserine. Reaction R01771 (thrB), as in step 4 of module M00018.
(7) O-Phospho-L-homoserine => L-Cystathionine. Reaction R13363. No gene is listed for this step.
(8) L-Cystathionine => L-Homocysteine. Reaction R01286. No gene is listed for this step.
(9) L-Homocysteine => L-Methionine. 5-Methyltetrahydrofolate + L-Homocysteine <=> Tetrahydrofolate + L-Methionine (R00946, EC 2.1.1.13). Catalysed by 5-methyltetrahydrofolate--homocysteine methyltransferase: metH (LuPra_03590); methionine synthase / methylenetetrahydrofolate reductase (NADH): yitJ_1 (LuPra_03023). Alternatively: 5-Methyltetrahydropteroyltri-L-glutamate + L-Homocysteine <=> Tetrahydropteroyltri-L-glutamate + L-Methionine (R04405, EC 2.1.1.14). Catalysed by 5-methyltetrahydropteroyltriglutamate--homocysteine methyltransferase: xecA1 (LuPra_00255), metE_1 (LuPra_02354).

## Histidine biosynthesis, PRPP => histidine (module M00026, partly present)
(1) 5-Phospho-alpha-D-ribose 1-diphosphate => 1-(5-Phospho-D-ribosyl)-ATP. 1-(5-Phospho-D-ribosyl)-ATP + Diphosphate <=> ATP + 5-Phospho-alpha-D-ribose 1-diphosphate (R01071, EC 2.4.2.17). Catalysed by ATP phosphoribosyltransferase: hisG (LuPra_06088).
(2) 1-(5-Phospho-D-ribosyl)-ATP => Phosphoribosyl-AMP. Reaction R04035. No gene is listed for this step.
(3) Phosphoribosyl-AMP => 5-(5-Phospho-D-ribosylaminoformimino)-1-(5-phosphoribosyl)-imidazole-4-carboxamide. Phosphoribosyl-AMP + H2O <=> 5-(5-Phospho-D-ribosylaminoformimino)-1-(5-phosphoribosyl)-imidazole-4-carboxamide (R04037, EC 3.5.4.19). Catalysed by phosphoribosyl-AMP cyclohydrolase: LuPra_06087.
(4) 5-(5-Phospho-D-ribosylaminoformimino)-1-(5-phosphoribosyl)-imidazole-4-carboxamide <=> N-(5'-Phospho-D-1'-ribulosylformimino)-5-amino-1-(5''-phospho-D-ribosyl)-4-imidazolecarboxamide (R04640, EC 5.3.1.16). Catalysed by phosphoribosylformimino-5-aminoimidazole carboxamide ribotide isomerase: hisA (LuPra_06094).
(5) N-(5'-Phospho-D-1'-ribulosylformimino)-5-amino-1-(5''-phospho-D-ribosyl)-4-imidazolecarboxamide => D-erythro-1-(Imidazol-4-yl)glycerol 3-phosphate. N-(5'-Phospho-D-1'-ribulosylformimino)-5-amino-1-(5''-phospho-D-ribosyl)-4-imidazolecarboxamide + L-Glutamine <=> D-erythro-1-(Imidazol-4-yl)glycerol 3-phosphate + 1-(5'-Phosphoribosyl)-5-amino-4-imidazolecarboxamide + L-Glutamate (R04558, EC 4.3.2.10). Catalysed by imidazole glycerol-phosphate synthase subunit HisF: hisF (LuPra_06093); imidazole glycerol-phosphate synthase subunit HisH: hisH1 (LuPra_06092).
(6) D-erythro-1-(Imidazol-4-yl)glycerol 3-phosphate => 3-(Imidazol-4-yl)-2-oxopropyl phosphate. D-erythro-1-(Imidazol-4-yl)glycerol 3-phosphate <=> 3-(Imidazol-4-yl)-2-oxopropyl phosphate + H2O (R03457, EC 4.2.1.19). Catalysed by imidazoleglycerol-phosphate dehydratase: hisB (LuPra_06091).
(7) 3-(Imidazol-4-yl)-2-oxopropyl phosphate => L-Histidinol phosphate. L-Histidinol phosphate + 2-Oxoglutarate <=> 3-(Imidazol-4-yl)-2-oxopropyl phosphate + L-Glutamate (R03243, EC 2.6.1.9). Catalysed by histidinol-phosphate aminotransferase: pat (LuPra_00314), hisC_1 (LuPra_05625), hisC_2 (LuPra_06090).
(8) L-Histidinol phosphate => L-Histidinol. Reaction R03013. No gene is listed for this step.
(9) L-Histidinol => L-Histidinal. L-Histidinol + NAD+ <=> L-Histidinal + NADH + H+ (R03012, EC 1.1.1.23). Catalysed by histidinol dehydrogenase: hisD (LuPra_06089).
(10) L-Histidinal => L-Histidine. L-Histidinal + H2O + NAD+ <=> L-Histidine + NADH + H+ (R01163, EC 1.1.1.23). Catalysed by histidinol dehydrogenase: hisD.

## Tyrosine biosynthesis, chorismate => HPP => tyrosine (module M00025, partly present)
(1) Chorismate <=> Prephenate (R01715, EC 5.4.99.5). Catalysed by chorismate mutase: pheA_2 (LuPra_03728).
(2) Prephenate => 3-(4-Hydroxyphenyl)pyruvate. Prephenate + NAD+ <=> 3-(4-Hydroxyphenyl)pyruvate + CO2 + NADH + H+ (R01728, EC 1.3.1.12). Catalysed by prephenate dehydrogenase: tyrC (LuPra_03726).
(3) 3-(4-Hydroxyphenyl)pyruvate => L-Tyrosine. L-Tyrosine + 2-Oxoglutarate <=> 3-(4-Hydroxyphenyl)pyruvate + L-Glutamate (R00734, EC 2.6.1.1, 2.6.1.9). Catalysed by aspartate aminotransferase: LuPra_03702; histidinol-phosphate aminotransferase: pat, hisC_1, hisC_2.

## Isoleucine biosynthesis, pyruvate => 2-oxobutanoate (module M00535, partly present)
(1) Pyruvate => (R)-2-Methylmalate. Reaction R07399. No gene is listed for this step.
(2) (R)-2-Methylmalate => 2-Methylmaleate. (R)-2-Methylmalate <=> 2-Methylmaleate + H2O (R03896, EC 4.2.1.35). Catalysed by 3-isopropylmalate/(R)-2-methylmalate dehydratase large subunit: leuC (LuPra_00018); 3-isopropylmalate/(R)-2-methylmalate dehydratase small subunit: leuD (LuPra_00019).
(3) 2-Methylmaleate => D-erythro-3-Methylmalate. 2-Methylmaleate + H2O <=> D-erythro-3-Methylmalate (R03898, EC 4.2.1.35). Catalysed by 3-isopropylmalate/(R)-2-methylmalate dehydratase large subunit: leuC; 3-isopropylmalate/(R)-2-methylmalate dehydratase small subunit: leuD.
(4) D-erythro-3-Methylmalate => 2-Oxobutanoate. 2-Oxobutanoate + CO2 + NADH + H+ <=> D-erythro-3-Methylmalate + NAD+ (R00994, EC 1.1.1.85). Catalysed by 3-isopropylmalate dehydrogenase: leuB (LuPra_00024).

## Serine biosynthesis, glycerate-3P => serine (module M00020, partly present)
(1) 3-Phospho-D-glycerate <=> 3-Phosphonooxypyruvate. 3-Phospho-D-glycerate + NAD+ <=> 3-Phosphonooxypyruvate + NADH + H+ (R01513, EC 1.1.1.95). Catalysed by D-3-phosphoglycerate dehydrogenase / 2-oxoglutarate reductase: serA_1 (LuPra_01910), serA_2 (LuPra_03218).
(2) 3-Phosphonooxypyruvate <=> O-Phospho-L-serine. O-Phospho-L-serine + 2-Oxoglutarate <=> 3-Phosphonooxypyruvate + L-Glutamate (R04173, EC 2.6.1.52). Catalysed by phosphoserine aminotransferase: serC_1 (LuPra_01909).
(3) O-Phospho-L-serine => L-Serine. Reaction R00582. No gene is listed for this step.

## Further reactions
  N-Acetyl-L-citrulline => L-Citrulline. N-Acetyl-L-citrulline + H2O <=> Acetate + L-Citrulline (R09107, EC 3.5.1.16). Catalysed by acetylornithine deacetylase: argE_1, argE_2.
  L-Threonine => 2-Oxobutanoate. L-Threonine <=> 2-Oxobutanoate + Ammonia (R00996, EC 4.3.1.19). Catalysed by threonine dehydratase: ilvA (LuPra_04592), tdcB_1 (LuPra_05890), tdcB_2 (LuPra_06028).
  L-Methionine => S-Adenosyl-L-methionine. Orthophosphate + Diphosphate + S-Adenosyl-L-methionine <=> ATP + L-Methionine + H2O (R00177, EC 2.5.1.6). Catalysed by S-adenosylmethionine synthetase: metK (LuPra_04595).
  L-Arginine => L-Ornithine + Urea. L-Arginine + H2O <=> L-Ornithine + Urea (R00551, EC 3.5.3.1). Catalysed by arginase: rocF_1 (LuPra_00015), rocF_2 (LuPra_03873).
  D-Ribulose 5-phosphate + Formaldehyde <=> D-arabino-Hex-3-ulose 6-phosphate (R05338, EC 4.1.2.43). Catalysed by 3-hexulose-6-phosphate synthase: hxlA (LuPra_03104).
  D-Fructose 6-phosphate <=> D-Fructose 1,6-bisphosphate. ATP + D-Fructose 6-phosphate <=> ADP + D-Fructose 1,6-bisphosphate (R00756, EC 2.7.1.11). Catalysed by 6-phosphofructokinase 1: pfp (LuPra_03988); ATP-dependent phosphofructokinase / diphosphate-dependent phosphofructokinase: pfkA1 (LuPra_04193).
  D-Fructose 1,6-bisphosphate <=> D-Glyceraldehyde 3-phosphate. D-Fructose 1,6-bisphosphate <=> Glycerone phosphate + D-Glyceraldehyde 3-phosphate (R01068, EC 4.1.2.13). Catalysed by fructose-bisphosphate aldolase, class I: fbaB (LuPra_06012).
  (S)-1-Pyrroline-5-carboxylate => L-Proline. L-Proline + NADP+ <=> (S)-1-Pyrroline-5-carboxylate + NADPH + H+ (R01251, EC 1.5.1.2). Catalysed by pyrroline-5-carboxylate reductase: proC (LuPra_04687).
  Phenylpyruvate => L-Phenylalanine. L-Phenylalanine + 2-Oxoglutarate <=> Phenylpyruvate + L-Glutamate (R00694, EC 2.6.1.1, 2.6.1.9). Catalysed by aspartate aminotransferase: LuPra_03702; histidinol-phosphate aminotransferase: pat, hisC_1, hisC_2.
  D-Ribose 5-phosphate => 5-Phospho-alpha-D-ribose 1-diphosphate. ATP + D-Ribose 5-phosphate <=> AMP + 5-Phospho-alpha-D-ribose 1-diphosphate (R01049, EC 2.7.6.1). Catalysed by ribose-phosphate pyrophosphokinase: prs (LuPra_04920).
  Pyruvate => Oxaloacetate. ATP + Pyruvate + HCO3- <=> ADP + Orthophosphate + Oxaloacetate (R00344, EC 6.4.1.1). Catalysed by pyruvate carboxylase: cfiB (LuPra_05206).
  3-Methyl-2-oxobutanoic acid => alpha-Isopropylmalate. alpha-Isopropylmalate + CoA <=> Acetyl-CoA + 3-Methyl-2-oxobutanoic acid + H2O (R01213, EC 2.3.3.13). Catalysed by 2-isopropylmalate synthase: leuA (LuPra_00023).
  alpha-Isopropylmalate => (2R,3S)-3-Isopropylmalate. (2R,3S)-3-Isopropylmalate <=> alpha-Isopropylmalate (R10170, EC 4.2.1.33). Catalysed by 3-isopropylmalate/(R)-2-methylmalate dehydratase large subunit: leuC; 3-isopropylmalate/(R)-2-methylmalate dehydratase small subunit: leuD.
  (2R,3S)-3-Isopropylmalate => 4-Methyl-2-oxopentanoate. (2R,3S)-3-Isopropylmalate + NAD+ <=> 4-Methyl-2-oxopentanoate + CO2 + NADH + H+ (R10052, EC 1.1.1.85). Catalysed by 3-isopropylmalate dehydrogenase: leuB.
  L-Aspartate <=> Oxaloacetate. L-Aspartate + 2-Oxoglutarate <=> Oxaloacetate + L-Glutamate (R00355, EC 2.6.1.1). Catalysed by aspartate aminotransferase: LuPra_03702.
  L-Aspartate => L-Asparagine. ATP + L-Aspartate + L-Glutamine + H2O <=> AMP + Diphosphate + L-Asparagine + L-Glutamate (R00578, EC 6.3.5.4). Catalysed by asparagine synthase (glutamine-hydrolysing): LuPra_02347, asnB_1 (LuPra_03088), asnB_2 (LuPra_03403), asnO (LuPra_06269).
  L-Glutamate => L-Glutamine. ATP + L-Glutamate + Ammonia <=> ADP + Orthophosphate + L-Glutamine (R00253, EC 6.3.1.2). Catalysed by glutamine synthetase: glnA_1 (LuPra_03568), glnA_2 (LuPra_06186).
  L-Glutamine => L-Glutamate. 2 L-Glutamate + NADP+ <=> L-Glutamine + 2-Oxoglutarate + NADPH + H+ (R00114, EC 1.4.1.13). Catalysed by glutamate synthase (NADPH) large chain: gltB_2 (LuPra_05559); glutamate synthase (NADPH) small chain: gltB_1 (LuPra_05558).
  L-Threonine <=> Glycine. L-Threonine <=> Glycine + Acetaldehyde (R00751, EC 4.1.2.48). Catalysed by threonine aldolase: ltaA_1 (LuPra_05446), ltaA_2 (LuPra_05703).
  Glycine <=> L-Serine. 5,10-Methylenetetrahydrofolate + Glycine + H2O <=> Tetrahydrofolate + L-Serine (R00945, EC 2.1.2.1). Catalysed by glycine hydroxymethyltransferase: glyA (LuPra_05864).
  L-Serine => Pyruvate. L-Serine <=> Pyruvate + Ammonia (R00220, EC 4.3.1.17, 4.3.1.19). Catalysed by L-serine dehydratase: sdaB_1 (LuPra_02220), sdaB_2 (LuPra_03332); threonine dehydratase: ilvA, tdcB_1, tdcB_2.
  2-Oxoglutarate <=> L-Glutamate. L-Alanine + 2-Oxoglutarate <=> Pyruvate + L-Glutamate (R00258, EC 2.6.1.2). Catalysed by alanine-synthesizing transaminase: alaA_1 (LuPra_00476), alaA_2 (LuPra_06198).
  (S)-1-Pyrroline-5-carboxylate => L-Proline. L-Proline + NAD+ <=> (S)-1-Pyrroline-5-carboxylate + NADH + H+ (R01248, EC 1.5.1.2). Catalysed by pyrroline-5-carboxylate reductase: proC.
  O-Acetyl-L-serine => S-Sulfo-L-cysteine. O-Acetyl-L-serine + Thiosulfate <=> S-Sulfo-L-cysteine + Acetate (R03132, EC 2.5.1.144). Catalysed by S-sulfo-L-cysteine synthase (O-acetyl-L-serine-dependent): cysM (LuPra_02270).
  L-Histidinol => L-Histidine. L-Histidinol + 2 NAD+ + H2O <=> L-Histidine + 2 NADH + 2 H+ (R01158, EC 1.1.1.23). Catalysed by histidinol dehydrogenase: hisD.
  L-Leucine <=> 4-Methyl-2-oxopentanoate. L-Leucine + 2-Oxoglutarate <=> 4-Methyl-2-oxopentanoate + L-Glutamate (R01090, EC 2.6.1.42). Catalysed by branched-chain amino acid aminotransferase: dat_1, ilvK.

## Modules complete in this genome
  Valine/isoleucine biosynthesis, pyruvate => valine / 2-oxobutanoate => isoleucine (M00019)
  Shikimate pathway, phosphoenolpyruvate + erythrose-4P => chorismate (M00022)
  Tryptophan biosynthesis, chorismate => tryptophan (M00023)
  Ornithine biosynthesis, glutamate => ornithine (M00028)
  Cysteine biosynthesis, homocysteine + serine => cysteine (M00338)
  Citrate cycle, first carbon oxidation, oxaloacetate => 2-oxoglutarate (M00010)
  Glycolysis, core module involving three-carbon compounds (M00002)
  PRPP biosynthesis, ribose-5P => PRPP (M00005)
  Pentose phosphate pathway, non-oxidative phase, fructose-6P => ribose-5P (M00007)
  Threonine biosynthesis, aspartate => homoserine => threonine (M00018)
  Isoleucine biosynthesis, threonine => 2-oxobutanoate => isoleucine (M00570)
  Leucine biosynthesis, 2-oxoisovalerate => 2-oxoisocaproate (M00432)
  Arginine biosynthesis, ornithine => arginine (M00844)
